A KEGG organism pathway
Organism: Anaplasma marginale St. Maries (Prokaryotes > Bacteria > Alphaproteobacteria > Anaplasma)
Projected from a reference pathway through KEGG orthologs, so not all of it need apply to this organism.

Genes:
  ligA (AM152): DNA ligase (NAD+) [K01972; EC 6.5.1.2]
  dnaB (AM865): replicative DNA helicase [K02314; EC 5.6.2.3]
  dnaG (AM488): DNA primase [K02316; EC 2.7.7.101]
  polA (AM1214): DNA polymerase [K02335; EC 2.7.7.7]
  dnaE (AM287): DNA polymerase III alpha subunit [K02337; EC 2.7.7.7]
  dnaN (AM1014): DNA polymerase III beta chain [K02338; EC 2.7.7.7]
  hypothetical protein (AM1185): K02340 DNA polymerase III subunit delta [K02340; EC 2.7.7.7]
  hypothetical protein (AM435): K02341 DNA polymerase III subunit delta' [K02341; EC 2.7.7.7]
  dnaQ (AM625): DNA polymerase III epsilon chain [K02342; EC 2.7.7.7]
  dnaZ (AM1280): DNA polymerase III gamma subunit [K02343; EC 2.7.7.7]
  ssb (AM424): single-strand binding protein [K03111]
  rnhA (AM126): ribonuclease HI [K03469; EC 3.1.26.4]
  rnhB (AM264): ribonuclease HII [K03470; EC 3.1.26.4]

Name of this pathway: DNA replication - Anaplasma marginale St. Maries
KEGG pathway ama03030
Class: Genetic Information Processing > Replication and repair

A complex network of interacting proteins and enzymes is required for DNA replication. Generally, DNA replication follows a multistep enzymatic pathway. At the DNA replication fork, a DNA helicase (DnaB or MCM complex) precedes the DNA synthetic machinery and unwinds the duplex parental DNA in cooperation with the SSB or RPA. On the leading strand, replication occurs continuously in a 5 to 3 direction, whereas on the lagging strand, DNA replication occurs discontinuously by synthesis and joining of short Okazaki fragments. In prokaryotes, the leading strand replication apparatus consists of a DNA polymerase (pol III core), a sliding clamp (beta), and a clamp loader (gamma delta complex). The DNA primase (DnaG) is needed to form RNA primers. Normally, during replication of the lagging-strand DNA template, an RNA primer is removed either by an RNase H or by the 5 to 3 exonuclease activity of DNA pol I, and the DNA ligase joins the Okazaki fragments. In eukaryotes, three DNA polymerases (alpha, delta, and epsilon) have been identified. DNA primase forms a permanent complex with DNA polymerase alpha. PCNA and RFC function as a clamp and a clamp loader. FEN 1 and RNase H1 remove the RNA from the Okazaki fragments and DNA ligase I joins the DNA.
